Vitamin B6 metabolism in Lactobacillus johnsonii FI9785
Subsystem of AGORA2 Lactobacillus johnsonii FI9785, a genome-scale metabolic model of Lactobacillus johnsonii FI9785, version 2.01. It holds 6 reactions and 5 genes.
Reactions are grouped by the subsystem they have in other AGORA2 strains.

1. Erythrose 4-phosphate dehydrogenase, EC 1.2.1.72
   D-Erythrose 4-phosphate + H2O + NAD+ <=> 4-Phospho-D-erythronate + 2 H+ + NADH  (cytoplasm)
   Genes: 633699.4.1264.peg
   MetaNetX MNXR1822

2. Pyridoxamine Kinase, EC 2.7.1.35
   ATP + Pyridoxamine => ADP + H+ + Pyridoxamine 5-phosphate  (cytoplasm)
   Genes: FI9785_RS03045
   Rhea 25107; KEGG R02493; MetaNetX MNXR103357

3. Pyridoxamine 5-Phosphate Oxidase, EC 1.4.3.5
   H2O + O2 + Pyridoxamine 5-phosphate => Hydrogen peroxide + Ammonium + Pyridoxal 5-phosphate  (cytoplasm)
   Genes: FI9785_RS02130 or WP_004895383.1
   MetaNetX MNXR84084

4. Pyridoxal Kinase, EC 2.7.1.35
   ATP + Pyridoxal => ADP + H+ + Pyridoxal 5-phosphate  (cytoplasm)
   Genes: 633699.4.632_11.peg
   Rhea 10227; KEGG R00174; MetaNetX MNXR103361

5. Pyridoxine Kinase, EC 2.7.1.35
   ATP + Pyridoxine => ADP + H+ + Pyridoxine 5-phosphate  (cytoplasm)
   Genes: FI9785_RS03045
   Rhea 25111; KEGG R01909; MetaNetX MNXR103362

6. pyridoxine 5-phosphate oxidase (anaerboic, EC 1.4.3.5
   NAD+ + Pyridoxine 5-phosphate => H+ + NADH + Pyridoxal 5-phosphate  (cytoplasm)